indole-3-acetate biosynthesis IV (bacteria) in an organism or community that the file does not name
Subsystem of GCA_006742065.1 (dienerlab/2026_strain_course), a genome-scale metabolic model of an organism or community that the file does not name. It holds 7 reactions and 2 genes.

- H2O + Acetamide => NH3 + Acetate in the cytosol. Acetamide amidohydrolase (EC 3.5.1.4), encoded by AP019716_1_1492 or AP019716_1_344.
- H2O + H+ + 2-Phenylacetamide => NH3 + PACT in the cytosol. 2-phenylacetamide amidohydrolase (EC 3.5.1.4), encoded by AP019716_1_1492 or AP019716_1_344.
- H2O + Indole-3-acetamide => NH3 + Indoleacetate in the cytosol. Indole-3-acetamide amidohydrolase (EC 3.5.1.4), encoded by AP019716_1_1492 or AP019716_1_344.
- H2O + 4-Guanidinobutanamide => NH3 + 4-Guanidinobutanoate in the cytosol. 4-Guanidinobutanamide amidohydrolase (EC 3.5.1.4), encoded by AP019716_1_1492 or AP019716_1_344.
- H2O + Acrylamide => NH3 + Acrylate in the cytosol. AMID5 (EC 3.5.1.4), encoded by AP019716_1_1492 or AP019716_1_344.
- H2O + Benzamide => NH3 + Benzoate in the cytosol. Acylamide aminohydrolase (EC 3.5.1.4), encoded by AP019716_1_1492 or AP019716_1_344.
- H2O + Monocarboxylic acid amide => NH3 + Carboxylic acid in the cytosol. Monocarboxylic acid amide amidohydrolase (EC 3.5.1.4), encoded by AP019716_1_1492 or AP019716_1_344.